Glycine, serine, alanine, and threonine metabolism in Homo sapiens
Subsystem of Recon3D_Harvey_Used_in_Script_120502 (opencobra/COBRA.papers), a genome-scale metabolic model of Homo sapiens. It holds 45 reactions and 28 genes.

1. Aminoacetone:Oxygen Oxidoreductase (Deaminating) (Flavin-Containing) (AACTOOR), EC 1.4.3.21, 1.4.3.4, 1.4.3.6
   H2O + O2 + Aminoacetone => Hydrogen peroxide + Ammonium + Methylglyoxal  (cytosol)
   Genes: AOC3

2. Choline Dehydrogenase (FAD Acceptor), Mitochondrial (CHOLD2m), EC 1.1.99.1
   FAD + Choline C5H14NO => FADH2 + Betaine aldehyde  (mitochondrion)
   Genes: CHDH

3. Betaine-Aldehyde Dehydrogenase, Mitochondrial (BETALDHxm), EC 1.2.1.8
   H2O + NAD+ + Betaine aldehyde => 2 H+ + NADH + Glycine betaine  (mitochondrion)

4. Dimethylglycine Dehydrogenase, Mitochondrial (DMGDHm)
   H2O + FAD + N,N-Dimethylglycine => FADH2 + Formaldehyde + Sarcosine C3H7NO2  (mitochondrion)
   Genes: DMGDH

5. Glycine Hydroxymethyltransferase, Reversible, Mitochondrial (GHMT2rm), EC 2.1.2.1
   5,6,7,8-Tetrahydrofolate + L-Serine <=> H2O + Glycine + 5,10-Methylenetetrahydrofolate  (mitochondrion)
   Genes: SHMT2 or SHMT1

6. 5-Aminolevulinate Synthase (ALASm), EC 2.3.1.37
   H+ + Glycine + Succinyl-CoA => CoA + CO2 + 5-Amino-4-oxopentanoate  (mitochondrion)
   Genes: ALAS2 or GCAT or ALAS1 or ALAS1

7. Glycine-Cleavage Complex (Lipoamide), Mitochondrial (GCC2am), EC 1.4.4.2
   H+ + Glycine + Lipoamide C8H15NOS2 <=> CO2 + S aminomethyldihydrolipoamide C9H21N2OS2  (mitochondrion)
   Genes: AMT and DLD and GLDC and GCSH

8. Glycine-Cleavage System (Lipoamide) Irreversible, Mitochondrial (GCC2bim), EC 2.1.2.10
   5,6,7,8-Tetrahydrofolate + S aminomethyldihydrolipoamide C9H21N2OS2 => Ammonium + 5,10-Methylenetetrahydrofolate + Dihydrolipoamide C8H17NOS2  (mitochondrion)
   Genes: AMT and DLD and GLDC and GCSH

9. Glycine-Cleavage Complex (Lipoamide), Mitochondrial (GCC2cm), EC 1.8.1, 1.8.1.4
   NAD+ + Dihydrolipoamide C8H17NOS2 <=> H+ + NADH + Lipoamide C8H15NOS2  (mitochondrion)
   Genes: AMT and DLD and GLDC and GCSH

10. Glycine-Cleavage Complex (Lipoylprotein), Mitochondrial (GCCam), EC 1.4.4.2
   H+ + Glycine + Lipoylprotein S2X <=> CO2 + S Aminomethyldihydrolipoylprotein CH6NS2X  (mitochondrion)
   Genes: AMT and DLD and GLDC and GCSH

11. Glycine-Cleavage Complex (Lipoylprotein) Irreversible, Mitochondrial (GCCbim), EC 2.1.2.10
   5,6,7,8-Tetrahydrofolate + S Aminomethyldihydrolipoylprotein CH6NS2X => Ammonium + 5,10-Methylenetetrahydrofolate + Dihydrolipolprotein H2S2X  (mitochondrion)
   Genes: AMT and DLD and GLDC and GCSH

12. Glycine-Cleavage Complex (Lipoylprotein), Mitochondrial (GCCcm), EC 1.8.1.4
   NAD+ + Dihydrolipolprotein H2S2X <=> H+ + NADH + Lipoylprotein S2X  (mitochondrion)
   Genes: AMT and DLD and GLDC and GCSH

13. Glycine C-Acetyltransferase (GLYATm), EC 2.3.1.29, 2.3.1.37
   Acetyl-CoA + Glycine <=> CoA + L-2-Amino-3-oxobutanoate  (mitochondrion)
   Genes: GCAT

14. L-2-Amino-3-Oxobutanoate Decarboxylation, Mitochondrial (Spontaneous) (AOBUTDsm), EC 1.1.1.381
   H+ + L-2-Amino-3-oxobutanoate => CO2 + Aminoacetone  (mitochondrion)

15. Glycine N-Acyltransferase (RE2111M)
   3-Methylbut-2-enoyl-CoA + Glycine <=> H+ + CoA + 3-methylcrotonoylglycine  (mitochondrion)
   Genes: GLYAT

16. Glycine N-Acyltransferase (RE2427M), EC 2.3.1.13
   Isovaleryl-CoA + Glycine <=> H+ + CoA + Isovalerylglycine  (mitochondrion)
   Genes: GLYAT

17. Glycine N-Acyltransferase (RE2428M)
   2-Methylbutanoyl-CoA + Glycine <=> H+ + CoA + 2-methylbutyrylglycine  (mitochondrion)
   Genes: GLYAT

18. Glycine N-Acyltransferase (RE2429M)
   Isobutyryl-CoA + Glycine <=> H+ + CoA + Isobutyrylglycine  (mitochondrion)
   Genes: GLYAT

19. Acetylation of Glycine (GLYACm)
   Acetyl-CoA + Glycine => H+ + CoA + Acetyl-Glycine  (mitochondrion)

20. Formation of Propionyl-Glycine (PPIOGLYc)
   Propanoyl-CoA + Glycine <=> H+ + CoA + Propionyl-Glycine  (mitochondrion)
   Genes: GLYAT

21. Formation of Tiglylglycine (TIGGLYc)
   Trans-2-Methylbut-2-enoyl-CoA + Glycine <=> H+ + CoA + Tiglyl Glycine  (mitochondrion)
   Genes: GLYAT

22. Phosphoglycerate Dehydrogenase (PGCD), EC 1.1.1.95
   NAD+ + 3-Phospho-D-glycerate => H+ + NADH + 3-Phosphohydroxypyruvate  (cytosol)
   Genes: PHGDH

23. Phosphoserine Transaminase (PSERT), EC 2.6.1.52
   L-Glutamate + 3-Phosphohydroxypyruvate => 2-Oxoglutarate + O-Phospho-L-serine  (cytosol)
   Genes: PSAT1 or PSAT1

24. Phosphoserine Phosphatase (L-Serine) (PSP_L), EC 3.1.3.3
   H2O + O-Phospho-L-serine => Phosphate + L-Serine  (cytosol)
   Genes: PSPHP1 or PSPH

25. L-Serine Hydro-Lyase (SERHL), EC 4.3.1.17
   L-Serine => H2O + 2-Aminoacrylate  (cytosol)
   Genes: SDS

26. 2-Aminoacrylate Hydrolysis (2AMACHYD), EC 4.3.1.17
   H2O + 2-Aminoacrylate => Ammonium + Pyruvate  (cytosol)
   Genes: SDS

27. L-Serine:Pyruvate Aminotransferase (r0160)
   Pyruvate + L-Serine => L-Alanine + Hydroxypyruvate  (cytosol)
   Genes: AGXT

28. Glycine Hydroxymethyltransferase, Reversible (GHMT2r), EC 2.1.2.1
   L-Serine + 5,6,7,8-Tetrahydrofolate <=> H2O + Glycine + 5,10-Methylenetetrahydrofolate  (cytosol)
   Genes: SHMT1 or SHMT1

29. Glycine N-Methyltransferase (GNMT), EC 2.1.1.156, 2.1.1.162, 2.1.1.20
   S-Adenosyl-L-methionine + Glycine => H+ + S-Adenosyl-L-homocysteine + Sarcosine C3H7NO2  (cytosol)
   Genes: GNMT

30. N, N-Dimethylglycine:Electron-Transfer Flavoprotein Oxidoreductase (Demethylating) (HMR_4700)
   H+ + NADPH + Formaldehyde + Sarcosine C3H7NO2 <=> H2O + NADP+ + N,N-Dimethylglycine  (cytosol)
   Genes: PDPR or DMGDH

31. Formation of Hexanoyl-Glycine (HEXGLYc)
   Glycine + Hexanoyl-CoA (n-C6:0CoA) => H+ + CoA + Hexanoyl-Glycine  (cytosol)
   Genes: GLYAT

32. Formation of Suberyl-Glycine (SUBGLYc)
   Glycine + Suberyl-CoA; octadioyl-CoA => H+ + CoA + Suberyl-Glycine  (cytosol)
   Genes: GLYAT

33. Sarcosine Oxidase, Peroxisomal (SARCOXp), EC 1.5.3.1
   O2 + H2O + Sarcosine C3H7NO2 => Hydrogen peroxide + Glycine + Formaldehyde  (peroxisome)
   Genes: PIPOX

34. Glycine Oxidase, Perixosomal (GLYOp), EC 1.4.3.19, 1.4.3.3
   O2 + H2O + Glycine => Hydrogen peroxide + Glyoxylate + Ammonium  (peroxisome)

35. Serine-Pyruvate Aminotransferase (Irreversible), Peroxisomal (SPTix), EC 2.6.1.51
   Pyruvate + L-Serine => L-Alanine + Hydroxypyruvate  (peroxisome)
   Genes: AGXT

36. Acetylation of Threonine (THRACm)
   Acetyl-CoA + L-Threonine => H+ + CoA + Acetyl-Threonine  (mitochondrion)

37. Acetylation of Homoserine (ACHOMm)
   Acetyl-CoA + L-Homoserine => H+ + CoA + Acetylhomoserine  (mitochondrion)

38. L-Threonine Deaminase (THRD_L), EC 4.3.1.19
   L-Threonine => Ammonium + 2-Oxobutanoate  (cytosol)
   Genes: SDS or SDSL

39. 2-Oxobutanoate Dehydrogenase, Cytosolic (OBDHc)
   NAD+ + 2-Oxobutanoate + CoA => NADH + CO2 + Propanoyl-CoA  (cytosol)

40. HMR_4284
   L-Threonine => Acetaldehyde + Glycine  (cytosol)

41. HMR_4696
   NAD+ + Choline C5H14NO => H+ + NADH + Betaine aldehyde  (cytosol)
   Genes: CHDH

42. P-Cumic Alcohol:NAD+ Oxidoreductase (r0552)
   H2O + NAD+ + Betaine aldehyde <=> 2 H+ + NADH + Glycine betaine  (cytosol)
   Genes: ALDH7A1

43. Betaine-Homocysteine S-Methyltransferase (BHMT), EC 2.1.1.5
   L-Homocysteine + Glycine betaine => N,N-Dimethylglycine + L-Methionine  (cytosol)
   Genes: BHMT2 or BHMT

44. P-Cumic Alcohol:NADP+ Oxidoreductase (r0553)
   H2O + NADP+ + Betaine aldehyde <=> 2 H+ + NADPH + Glycine betaine  (cytosol)
   Genes: ALDH7A1

45. Glycolate:Oxygen 2-Oxidoreductase (HMR_7703)
   O2 + Glycolate C2H3O3 => Hydrogen peroxide + Glyoxylate  (cytosol)
   Genes: HAO1 or HAO2